One subsystem of Hyphomicrobium-nitrativorans (paromita98/RECONSTRUCTION-OF-GENOME-SCALE-METABOLIC-MODEL), a genome-scale metabolic model of Hyphomicrobium nitrativorans: 14 reactions and 8 genes.

- L-Glutamate <=> D-Glutamate in the cytosol. glutamate racemase (EC 5.1.1.3), no gene assigned. KEGG R00260; MetaNetX MNXR100288.
- ATP + D-Glutamate + UDP-N-acetylmuramoyl-L-alanine => H+ + ADP + Phosphate + UDP-N-acetylmuramoyl-L-alanyl-D-glutamate in the cytosol. UDP-N-acetylmuramoyl-L-alanine:D-glutamate ligase(ADP-forming) (EC 6.3.2.9), encoded by NC_022997_1_3415062_3413677. KEGG R02783; MetaNetX MNXR105038.
- ATP + meso-2,6-Diaminopimelate + UDP-N-acetylmuramoyl-L-alanyl-D-glutamate => H+ + ADP + Phosphate + UDP-N-acetylmuramoyl-L-alanyl-D-gamma-glutamyl-meso-2-6-diaminopimelate in the cytosol. UDP-N-acetylmuramoyl-L-alanyl-D-glutamate:(L)-meso-2,6-diaminoheptanedioate gamma-ligase (ADP-forming) (EC 6.3.2.13), encoded by NC_022997_1_3419154_3417805. KEGG R02788; MetaNetX MNXR107722.
- ATP + Ala-Ala + UDP-N-acetylmuramoyl-L-alanyl-D-gamma-glutamyl-meso-2-6-diaminopimelate => H+ + ADP + Phosphate + UDP-N-acetylmuramoyl-L-alanyl-D-glutamyl-6-carboxy-L-lysyl-D-alanyl- D-alanine in the cytosol. UDP-N-acetylmuramoyl-L-alanyl-D-glutamyl-meso-2,6-diaminoheptanedioate:D-alanyl-D-alanine ligase(ADP-forming) (EC 6.3.2.10), no gene assigned. KEGG R04617; MetaNetX MNXR109004.
- UDP-N-acetylmuramoyl-L-alanyl-D-glutamyl-6-carboxy-L-lysyl-D-alanyl- D-alanine + Undecaprenylphosphate <=> UMP + Undecaprenyl-diphospho-N-acetylmuramoyl-L-alanyl-D-glutamyl-meso-2-6-diaminopimeloyl-D-alanyl-D-alanine in the cytosol. UDP-N-acetylmuramoyl-L-alanyl-gamma-D-glutamyl-meso-2,6-diaminopimeloyl-D-alanyl-D-alanine:undecaprenyl-phosphate phospho-N-acetylmuramoyl-pentapeptide-transferase (EC 2.7.8.13), encoded by NC_022997_1_3416270_3415191.
- Undecaprenylphosphate + UDPMurAc(oyl-L-Ala-D-gamma-Glu-L-Lys-D-Ala-D-Ala) <=> UMP + MurAc(oyl-L-Ala-D-gamma-Glu-L-Lys-D-Ala-D-Ala)-diphospho- undecaprenol in the cytosol. UDPMurAc(oyl-L-Ala-D-gamma-Glu-L-Lys-D-Ala-D-Ala):undecaprenyl-phosphate phospho-N-acetylmuramoyl-pentapeptide-transferase (EC 2.7.8.13), encoded by NC_022997_1_3416270_3415191.
- UDP-N-acetylglucosamine + MurAc(oyl-L-Ala-D-gamma-Glu-L-Lys-D-Ala-D-Ala)-diphospho- undecaprenol <=> UDP + Undecaprenyl-diphospho-N-acetylmuramoyl-(N-acetylglucosamine)-L-alanyl-gamma-D-glutamyl-L-lysyl-D-alanyl-D-alanine in the cytosol. UDP-N-acetyl-D-glucosamine:N-acetyl-alpha-D-muramyl(oyl-L-Ala-gamma-D-Glu-L-Lys-D-Ala-D-Ala)-diphosphoundecaprenol 4-beta-N-acetylglucosaminlytransferase (EC 2.4.1.227), encoded by NC_022997_1_3412457_3411378. KEGG R05662, R06173; MetaNetX MNXR105036.
- UDP-N-acetylglucosamine + Undecaprenyl-diphospho-N-acetylmuramoyl-L-alanyl-D-glutamyl-meso-2-6-diaminopimeloyl-D-alanyl-D-alanine <=> UDP + Undecaprenyl-diphospho-N-acetylmuramoyl--N-acetylglucosamine-L-ala-D-glu-meso-2-6-diaminopimeloyl-D-ala-D-ala in the cytosol. UDP-N-acetyl-D-glucosamine:undecaprenyl-diphospho-N-acetylmuramoyl-L-alanyl-gamma-D-glutamyl-meso-2,6-diaminopimeloyl-D-alanyl-D-alanine 4-beta-N-acetylglucosaminlytransferase (EC 2.4.1.227), encoded by NC_022997_1_3412457_3411378.
- Phosphoenolpyruvate + UDP-N-acetylglucosamine => Phosphate + UDP-N-acetylglucosamine enolpyruvate in the cytosol. Phosphoenolpyruvate:UDP-N-acetyl-D-glucosamine 1-carboxyvinyl-transferase (EC 2.5.1.7), encoded by NC_022997_1_53468_54751. KEGG R00660; MetaNetX MNXR105032.
- H+ + NADH + UDP-N-acetylglucosamine enolpyruvate => NAD + UDP-MurNAc in the cytosol. UDP-N-acetylmuramate:NADP+ oxidoreductase (EC 1.3.1.98, 1.1.1.158), encoded by NC_022997_1_3409789_3408881. MetaNetX MNXR108012.
- ATP + L-Alanine + UDP-MurNAc => H+ + ADP + Phosphate + UDP-N-acetylmuramoyl-L-alanine in the cytosol. UDP-N-acetylmuramate:L-alanine ligase (ADP-forming) (EC 6.3.2.8), encoded by NC_022997_1_3411257_3409851. MetaNetX MNXR105039.
- H+ + NADPH + UDP-N-acetylglucosamine enolpyruvate => NADP + UDP-MurNAc in the cytosol. UDP-N-acetylmuramate:NADP+ oxidoreductase (EC 1.3.1.98, 1.1.1.158), encoded by NC_022997_1_3409789_3408881. MetaNetX MNXR105041.
- ATP + 2 D-Alanine => H+ + ADP + Phosphate + Ala-Ala in the cytosol. D-AlanineD-Alanine ligase (ADP-forming) (EC 6.3.2.4), encoded by NC_022997_1_3408785_3407874. KEGG R01150; MetaNetX MNXR95678.
- ATP + Ala-Ala + UDP-N-acetylmuramoyl-L-alanyl-D-glutamyl-L-lysine => H+ + ADP + Phosphate + UDP-N-acetylmuramoyl-L-alanyl-D-glutamyl-L-lysyl-D-alanyl-D-alanine in the cytosol. UDP-N-acetylmuramoyl-L-alanyl-D-glutamyl-L-lysine:alanyl-D-alanine ligase (ADP-forming) (EC 6.3.2.10), no gene assigned.

Subsystem: PEPTIDOGLYCANSYN-PWY2